1630135.4 (emmamglass/ProbioticsAndWomensHealth): Drug metabolism - other enzymes
Organism: Dermabacter vaginalis
10 reactions and 11 genes.
The model file names no subsystems; reactions are grouped by the subsystem or pathway that their identifiers have in BiGG, VMH, KEGG or MetaCyc, so a group may be only a fragment of its pathway.
Identifiers like dva:DAD186_15470 are KEGG genes, often of other species, which seem to stand in for this genome's matching genes.

1. 5'-deoxy-5-fluorouridine:phosphate deoxy-alpha-D-ribosyltransferase (rxn11750_c), EC 2.4.2.4
   5-FU + 5-Deoxyribose-1-phosphate => Doxifluridine + Phosphate  (cytosol)
   Genes: dva:DAD186_15470

2. 5'-deoxy-5-fluorocytidine aminohydrolase (rxn11749_c), EC 3.5.4.5
   5'-Deoxy-5-fluorocytidine + H2O + H+ <=> Doxifluridine + NH3  (cytosol)
   Genes: dva:DAD186_15480

3. 5-fluorodeoxyuridine:phosphate deoxy-alpha-D-ribosyltransferase (rxn11758_c), EC 2.4.2.4
   deoxyribose-1-phosphate + 5-FU => Floxuridine + Phosphate  (cytosol)
   Genes: dva:DAD186_15470

4. ATP:5-fluorodeoxyuridine 5'-phosphotransferase (rxn11761_c), EC 2.7.1.21
   Floxuridine + ATP <=> 5-Fluorodeoxyuridine monophosphate + ADP + H+  (cytosol)
   Genes: dva:DAD186_09720

5. ATP:5-fluorouridine 5'-phosphotransferase (rxn11760_c), EC 2.7.1.48
   5-Fluorouridine + ATP <=> 5-Fluorouridine monophosphate + ADP + H+  (cytosol)
   Genes: dva:DAD186_15460

6. 6-Methylthiopurine 5'-Monophosphate Ribonucleotide:Diphosphate Phospho-D-Ribosyltransferase (rxn11766_c), EC 2.4.2.8
   6-Methylmercaptopurine + PRPP <=> 6-Methylthioinosine-5'-monophosphate + PPi + H+  (cytosol)
   Genes: dva:DAD186_08610

7. 6-Thioinosine 5'-Monophosphate:Diphosphate Phospho-D-Ribosyltransferase (rxn11765_c), EC 2.4.2.8
   Mercaptopurine + PRPP <=> 6-Thioinosine 5'-monophosphate + PPi + H+  (cytosol)
   Genes: dva:DAD186_08610

8. 6-thioinosine 5'-monophosphate:NAD+ oxidoreductase (rxn11768_c), EC 1.1.1.205
   6-Thioinosine 5'-monophosphate + H2O + NAD <=> 6-Thioxanthine 5'-monophosphate + NADH + H+  (cytosol)
   Genes: dva:DAD186_03670 or chm:B842_02205 or dva:DAD186_03710 or cvc:BKX93_19430

9. 6-Thioxanthine 5'-Monophosphate:L-Glutamine Amido-Ligase (Amp-Forming) (rxn11772_c), EC 6.3.5.2
   6-Thioxanthine 5'-monophosphate + H2O + ATP + L-Glutamine <=> 6-Thioguanosine monophosphate + PPi + AMP + L-Glutamate + 3 H+  (cytosol)
   Genes: dva:DAD186_08310 or dva:DAD186_03760

10. 6-Thioguanosine Monophosphate:Diphosphate Phospho-D-Ribosyltransferase (rxn11773_c), EC 2.4.2.8
   Thioguanine + PRPP <=> PPi + H+ + 6-Thioguanosine monophosphate  (cytosol)
   Genes: dva:DAD186_08610